Pathway: Biosynthesis of cofactors - Dickeya poaceiphila (part 2 of 2)
KEGG pathway dic01240
Organism: Dickeya poaceiphila (Prokaryotes > Bacteria > Enterobacteria > Dickeya)
Derived from the reference map by orthology, which does not show that the pathway is active here.

Ubiquinone biosynthesis, O2-independent, prokaryotes, chorismate (+ polyprenyl-PP) => ubiquinol (module M00989, complete in this genome)
8. 5-Methoxy-2-methyl-3-(all-trans-polyprenyl)benzene-1,4-diol => 3-Demethylubiquinol. 5-Methoxy-2-methyl-3-(all-trans-polyprenyl)benzene-1,4-diol + Prephenate + Acceptor <=> 3-Demethylubiquinol + Phenylpyruvate + CO2 + Reduced acceptor (R13441, EC 1.97.1.15). Catalysed by 2-(all-trans-polyprenyl)phenol 6-hydroxylase (prephenate) UbiU: Dpoa569_003321; 2-(all-trans-polyprenyl)phenol 6-hydroxylase (prephenate) UbiV: Dpoa569_003322.
9. 3-Demethylubiquinol => Ubiquinol. Reaction R12657 (ubiG), as in step 9 of module M00117.

Pyridoxal phosphate biosynthesis, erythrose-4P => pyridoxal-P (module M00124, complete in this genome)
1. D-Erythrose 4-phosphate <=> 4-Phospho-D-erythronate. D-Erythrose 4-phosphate + NAD+ + H2O <=> 4-Phospho-D-erythronate + NADH + H+ (R01825, EC 1.2.1.72). Catalysed by D-erythrose 4-phosphate dehydrogenase: Dpoa569_000509.
2. 4-Phospho-D-erythronate <=> 2-Oxo-3-hydroxy-4-phosphobutanoate. 4-Phospho-D-erythronate + NAD+ <=> 2-Oxo-3-hydroxy-4-phosphobutanoate + NADH + H+ (R04210, EC 1.1.1.290). Catalysed by erythronate-4-phosphate dehydrogenase: pdxB (Dpoa569_0001135), pdxB (Dpoa569_001113).
3. 2-Oxo-3-hydroxy-4-phosphobutanoate <=> O-Phospho-4-hydroxy-L-threonine. O-Phospho-4-hydroxy-L-threonine + 2-Oxoglutarate <=> 2-Oxo-3-hydroxy-4-phosphobutanoate + L-Glutamate (R05085, EC 2.6.1.52). Catalysed by phosphoserine aminotransferase: serC (Dpoa569_002107), Dpoa569_003854.
4. O-Phospho-4-hydroxy-L-threonine => 2-Amino-3-oxo-4-phosphonooxybutyrate. O-Phospho-4-hydroxy-L-threonine + NAD+ <=> 2-Amino-3-oxo-4-phosphonooxybutyrate + NADH + H+ (R05681, EC 1.1.1.262). Catalysed by 4-hydroxythreonine-4-phosphate dehydrogenase: pdxA (Dpoa569_0000587), pdxA (Dpoa569_000564).
5. 2-Amino-3-oxo-4-phosphonooxybutyrate => 3-Amino-2-oxopropyl phosphate. 2-Amino-3-oxo-4-phosphonooxybutyrate <=> 3-Amino-2-oxopropyl phosphate + CO2 (R07406, EC 1.1.1.262). Catalysed by 4-hydroxythreonine-4-phosphate dehydrogenase: pdxA.
6. 3-Amino-2-oxopropyl phosphate => Pyridoxine phosphate. 3-Amino-2-oxopropyl phosphate + 1-Deoxy-D-xylulose 5-phosphate <=> Pyridoxine phosphate + Orthophosphate + 2 H2O (R05838, EC 2.6.99.2). Catalysed by pyridoxine 5-phosphate synthase: pdxJ (Dpoa569_0000908), pdxJ (Dpoa569_000886).
7. Pyridoxine phosphate => Pyridoxal phosphate. Pyridoxine phosphate + Oxygen <=> Hydrogen peroxide + Pyridoxal phosphate (R00278, EC 1.4.3.5). Catalysed by pyridoxamine 5'-phosphate oxidase: pdxH (Dpoa569_0001614), pdxH (Dpoa569_001592).

De novo pyrimidine biosynthesis, glutamine (+ PRPP) => UMP (module M00051, complete in this genome)
1. L-Glutamine => Carbamoyl phosphate. 2 ATP + L-Glutamine + HCO3- + H2O <=> 2 ADP + Orthophosphate + L-Glutamate + Carbamoyl phosphate (R00575, EC 6.3.5.5). Catalysed by carbamoyl-phosphate synthase large subunit: carB (Dpoa569_0000578), carB (Dpoa569_000555); carbamoyl-phosphate synthase small subunit: carA (Dpoa569_0000577), carA (Dpoa569_000554).
2. Carbamoyl phosphate => N-Carbamoyl-L-aspartate. Carbamoyl phosphate + L-Aspartate <=> Orthophosphate + N-Carbamoyl-L-aspartate (R01397, EC 2.1.3.2). Catalysed by aspartate carbamoyltransferase catalytic subunit: pyrB (Dpoa569_0003596), pyrB (Dpoa569_003574); aspartate carbamoyltransferase regulatory subunit: pyrI (Dpoa569_0003597), pyrI (Dpoa569_003575).
3. N-Carbamoyl-L-aspartate => (S)-Dihydroorotate. (S)-Dihydroorotate + H2O <=> N-Carbamoyl-L-aspartate (R01993, EC 3.5.2.3). Catalysed by dihydroorotase: Dpoa569_000055, pyrC (Dpoa569_0001509), pyrC (Dpoa569_001487).
4. (S)-Dihydroorotate => Orotate. (S)-Dihydroorotate + Quinone <=> Orotate + Hydroquinone (R01868, EC 1.3.5.2). Catalysed by dihydroorotate dehydrogenase: pyrD (Dpoa569_0001572), pyrD (Dpoa569_001550).
5. Orotate + 5-Phospho-alpha-D-ribose 1-diphosphate => Orotidine 5'-phosphate. Orotidine 5'-phosphate + Diphosphate <=> Orotate + 5-Phospho-alpha-D-ribose 1-diphosphate (R01870, EC 2.4.2.10). Catalysed by orotate phosphoribosyltransferase: pyrE (Dpoa569_0003800), pyrE (Dpoa569_003778).
6. Orotidine 5'-phosphate => UMP. Orotidine 5'-phosphate <=> UMP + CO2 (R00965, EC 4.1.1.23). Catalysed by orotidine-5'-phosphate decarboxylase: pyrF (Dpoa569_0001623), pyrF (Dpoa569_001601).

Pyrimidine ribonucleotide biosynthesis, UMP => UDP/UTP,CDP/CTP (module M00052, complete in this genome)
1. UMP <=> UDP. ATP + UMP <=> ADP + UDP (R00158, EC 2.7.4.22). Catalysed by uridylate kinase: pyrH (Dpoa569_0002814), pyrH (Dpoa569_002792).
2. UDP <=> UTP. ATP + UDP <=> ADP + UTP (R00156, EC 2.7.4.6). Catalysed by nucleoside-diphosphate kinase: Dpoa569_0000949, Dpoa569_000927.
3. UTP => CTP. ATP + UTP + Ammonia <=> ADP + Orthophosphate + CTP (R00571, EC 6.3.4.2). Catalysed by CTP synthase: pyrG (Dpoa569_0000809), pyrG (Dpoa569_000787). Alternatively: ATP + UTP + L-Glutamine + H2O <=> ADP + Orthophosphate + CTP + L-Glutamate (R00573, EC 6.3.4.2). Catalysed by CTP synthase: pyrG.
4. CTP <=> CDP. ATP + CDP <=> ADP + CTP (R00570, EC 2.7.4.6). Catalysed by nucleoside-diphosphate kinase: Dpoa569_0000949, Dpoa569_000927.

NAD biosynthesis, aspartate => quinolinate => NAD (module M00115, complete in this genome)
1. L-Aspartate => Iminoaspartate. L-Aspartate + Oxygen <=> Iminoaspartate + Hydrogen peroxide (R00481, EC 1.4.3.16). Catalysed by L-aspartate oxidase: nadB (Dpoa569_0000898), nadB (Dpoa569_000876).
2. Iminoaspartate => Quinolinate. Quinolinate + 2 H2O + Orthophosphate <=> Iminoaspartate + Glycerone phosphate (R04292, EC 2.5.1.72). Catalysed by quinolinate synthase: nadA (Dpoa569_0002540), nadA (Dpoa569_002518).
3. Quinolinate => Nicotinate D-ribonucleotide. Nicotinate D-ribonucleotide + Diphosphate + CO2 <=> Quinolinate + 5-Phospho-alpha-D-ribose 1-diphosphate (R03348, EC 2.4.2.19). Catalysed by nicotinate-nucleotide pyrophosphorylase (carboxylating): nadC (Dpoa569_0000644), nadC (Dpoa569_000621).
4. Nicotinate D-ribonucleotide => Deamino-NAD+. ATP + Nicotinate D-ribonucleotide <=> Diphosphate + Deamino-NAD+ (R03005, EC 2.7.7.18). Catalysed by nicotinate-nucleotide adenylyltransferase: nadD (Dpoa569_0002613), nadD (Dpoa569_002591).
5. Deamino-NAD+ => NAD+. ATP + Deamino-NAD+ + Ammonia <=> AMP + Diphosphate + NAD+ (R00189, EC 6.3.1.5). Catalysed by NAD+ synthase: nadE (Dpoa569_0001833), nadE (Dpoa569_001811).

Pantothenate biosynthesis, valine/L-aspartate => pantothenate (module M00119, complete in this genome)
1. L-Valine <=> 3-Methyl-2-oxobutanoic acid. L-Valine + 2-Oxoglutarate <=> 3-Methyl-2-oxobutanoic acid + L-Glutamate (R01214, EC 2.6.1.42). Catalysed by branched-chain amino acid aminotransferase: ilvE (Dpoa569_0000261), ilvE (Dpoa569_000238).
2. 3-Methyl-2-oxobutanoic acid => 2-Dehydropantoate. 5,10-Methylenetetrahydrofolate + 3-Methyl-2-oxobutanoic acid + H2O <=> Tetrahydrofolate + 2-Dehydropantoate (R01226, EC 2.1.2.11). Catalysed by 3-methyl-2-oxobutanoate hydroxymethyltransferase: panB (Dpoa569_0000861), panB (Dpoa569_000839).
3. 2-Dehydropantoate => (R)-Pantoate. (R)-Pantoate + NADP+ <=> 2-Dehydropantoate + NADPH + H+ (R02472, EC 1.1.1.169). Catalysed by 2-dehydropantoate 2-reductase: panE (Dpoa569_0002735), panE (Dpoa569_002713).
4. New starting compound: L-Aspartate => beta-Alanine. L-Aspartate <=> beta-Alanine + CO2 (R00489, EC 4.1.1.11). Catalysed by aspartate 1-decarboxylase: panD (Dpoa569_0000859), panD (Dpoa569_000837).
5. (R)-Pantoate + beta-Alanine => Pantothenate. ATP + (R)-Pantoate + beta-Alanine <=> AMP + Diphosphate + Pantothenate (R02473, EC 6.3.2.1). Catalysed by pantoate--beta-alanine ligase: panC (Dpoa569_0000860), panC (Dpoa569_000838).

Coenzyme A biosynthesis, pantothenate => CoA (module M00120, complete in this genome)
1. Pantothenate => D-4'-Phosphopantothenate. ATP + Pantothenate <=> ADP + D-4'-Phosphopantothenate (R03018, EC 2.7.1.33). Catalysed by type I pantothenate kinase: coaA (Dpoa569_0000214), coaA (Dpoa569_000191).
2. D-4'-Phosphopantothenate => (R)-4'-Phosphopantothenoyl-L-cysteine. CTP + D-4'-Phosphopantothenate + L-Cysteine <=> CMP + Diphosphate + (R)-4'-Phosphopantothenoyl-L-cysteine (R04231, EC 6.3.2.5). Catalysed by phosphopantothenoylcysteine decarboxylase / phosphopantothenate---cysteine ligase: coaBC (Dpoa569_003775).
3. (R)-4'-Phosphopantothenoyl-L-cysteine => Pantetheine 4'-phosphate. (R)-4'-Phosphopantothenoyl-L-cysteine <=> Pantetheine 4'-phosphate + CO2 (R03269, EC 4.1.1.36). Catalysed by phosphopantothenoylcysteine decarboxylase / phosphopantothenate---cysteine ligase: coaBC.
4. Pantetheine 4'-phosphate => Dephospho-CoA. ATP + Pantetheine 4'-phosphate <=> Diphosphate + Dephospho-CoA (R03035, EC 2.7.7.3). Catalysed by pantetheine-phosphate adenylyltransferase: coaD (Dpoa569_0003792), coaD (Dpoa569_003770).
5. Dephospho-CoA => CoA. ATP + Dephospho-CoA <=> ADP + CoA (R00130, EC 2.7.1.24). Catalysed by dephospho-CoA kinase: coaE (Dpoa569_0000639), coaE (Dpoa569_000616).

Biotin biosynthesis, pimeloyl-ACP/CoA => biotin (module M00123, complete in this genome)
1. Pimeloyl-[acyl-carrier protein] => 8-Amino-7-oxononanoate. Pimeloyl-[acyl-carrier protein] + L-Alanine <=> 8-Amino-7-oxononanoate + Acyl-carrier protein + CO2 (R10124, EC 2.3.1.47). Catalysed by 8-amino-7-oxononanoate synthase: bioF (Dpoa569_0002290), bioF (Dpoa569_002268).
2. New starting compound: Pimeloyl-CoA => 8-Amino-7-oxononanoate. Pimeloyl-CoA + L-Alanine <=> 8-Amino-7-oxononanoate + CoA + CO2 (R03210, EC 2.3.1.47). Catalysed by 8-amino-7-oxononanoate synthase: bioF.
3. 8-Amino-7-oxononanoate => 7,8-Diaminononanoate. S-Adenosyl-L-methionine + 8-Amino-7-oxononanoate <=> S-Adenosyl-4-methylthio-2-oxobutanoate + 7,8-Diaminononanoate (R03231, EC 2.6.1.62). Catalysed by adenosylmethionine---8-amino-7-oxononanoate aminotransferase: bioA (Dpoa569_0002292), bioA (Dpoa569_002270).
4. 7,8-Diaminononanoate => Dethiobiotin. ATP + 7,8-Diaminononanoate + CO2 <=> ADP + Orthophosphate + Dethiobiotin (R03182, EC 6.3.3.3). Catalysed by dethiobiotin synthetase: bioD (Dpoa569_001921), bioD (Dpoa569_002266).
5. Dethiobiotin => Biotin. Dethiobiotin + Sulfur donor + 2 S-Adenosyl-L-methionine + 2 e- + 2 H+ <=> Biotin + 2 L-Methionine + 2 5'-Deoxyadenosine (R01078, EC 2.8.1.6). Catalysed by biotin synthase: bioB (Dpoa569_0002291), bioB (Dpoa569_002269).

Molybdenum cofactor biosynthesis, GTP => molybdenum cofactor (module M00880, complete in this genome)
1. GTP => (8S)-3',8-Cyclo-7,8-dihydroguanosine 5'-triphosphate. GTP + S-Adenosyl-L-methionine + Reduced acceptor <=> (8S)-3',8-Cyclo-7,8-dihydroguanosine 5'-triphosphate + 5'-Deoxyadenosine + L-Methionine + Acceptor (R09394, EC 4.1.99.22). Catalysed by GTP 3',8-cyclase: moaA (Dpoa569_0002282), moaA (Dpoa569_002260).
2. (8S)-3',8-Cyclo-7,8-dihydroguanosine 5'-triphosphate => Precursor Z. (8S)-3',8-Cyclo-7,8-dihydroguanosine 5'-triphosphate + H2O <=> Precursor Z + Diphosphate (R11372, EC 4.6.1.17). Catalysed by cyclic pyranopterin monophosphate synthase: moaC (Dpoa569_0002280), moaC (Dpoa569_002258).
3. Precursor Z => Molybdopterin. Precursor Z + 2 Thiocarboxy-[sulfur-carrier protein] <=> Molybdopterin + 2 Sulfur-carrier protein (R09395, EC 2.8.1.12). Catalysed by molybdopterin synthase catalytic subunit: moaE (Dpoa569_0002278), moaE (Dpoa569_002256).
4. Molybdopterin => Adenylated molybdopterin. ATP + Molybdopterin <=> Diphosphate + Adenylated molybdopterin (R09726, EC 2.7.7.75). Catalysed by molybdopterin adenylyltransferase: moaB (Dpoa569_0002281), moaB (Dpoa569_002259); molybdopterin adenylyltransferase: Dpoa569_000537.
5. Adenylated molybdopterin => Molybdoenzyme molybdenum cofactor. Adenylated molybdopterin + Molybdate <=> Molybdoenzyme molybdenum cofactor + AMP + H2O (R09735, EC 2.10.1.1). Catalysed by molybdopterin molybdotransferase: moeA (Dpoa569_002284).

Adenine ribonucleotide biosynthesis, IMP => ADP,ATP (module M00049, complete in this genome)
1. IMP => N6-(1,2-Dicarboxyethyl)-AMP. GTP + IMP + L-Aspartate <=> GDP + Orthophosphate + N6-(1,2-Dicarboxyethyl)-AMP (R01135, EC 6.3.4.4). Catalysed by adenylosuccinate synthase: Dpoa569_0000518, Dpoa569_000495.
2. N6-(1,2-Dicarboxyethyl)-AMP => AMP. N6-(1,2-Dicarboxyethyl)-AMP <=> Fumarate + AMP (R01083, EC 4.3.2.2). Catalysed by adenylosuccinate lyase: purB (Dpoa569_0001812), Dpoa569_000273, purB (Dpoa569_001790).
3. AMP => ADP. ATP + AMP <=> 2 ADP (R00127, EC 2.7.4.3). Catalysed by adenylate kinase: Dpoa569_0002688, Dpoa569_002666.
4. ADP => ATP. ATP + NDP <=> ADP + Nucleoside triphosphate (R00331, EC 2.7.4.6). Catalysed by nucleoside-diphosphate kinase: Dpoa569_0000949, Dpoa569_000927.

Lipoic acid biosynthesis, plants and bacteria, octanoyl-ACP => dihydrolipoyl-E2/H (module M00881, complete in this genome)
1. Octanoyl-[acp] => [Lipoyl-carrier protein E2]-N6-octanoyl-L-lysine. Octanoyl-[acp] + Lipoyl-carrier protein E2 <=> [Lipoyl-carrier protein E2]-N6-octanoyl-L-lysine + Acyl-carrier protein (R12427, EC 2.3.1.181). Catalysed by lipoyl(octanoyl) transferase: lipB (Dpoa569_0002621), lipB (Dpoa569_002599).
2. [Lipoyl-carrier protein E2]-N6-octanoyl-L-lysine => Enzyme N6-(dihydrolipoyl)lysine. [Lipoyl-carrier protein E2]-N6-octanoyl-L-lysine + [Fe-S] cluster scaffold protein carrying a [4Fe-4S]2+ cluster + 2 S-Adenosyl-L-methionine + 2 Reduced [2Fe-2S] ferredoxin + 8 H+ <=> Enzyme N6-(dihydrolipoyl)lysine + [Fe-S] cluster scaffold protein + 2 Hydrogen sulfide + 4 Fe2+ + 2 L-Methionine + 2 5'-Deoxyadenosine + 2 Oxidized [2Fe-2S] ferredoxin (R12423, EC 2.8.1.8). Catalysed by lipoyl synthase: lipA (Dpoa569_0002622), lipA (Dpoa569_002600).
3. From the substrate of step 1: Octanoyl-[acp] => [Glycine cleavage system H]-N6-octanoyl-L-lysine. Octanoyl-[acp] + Glycine cleavage system H <=> [Glycine cleavage system H]-N6-octanoyl-L-lysine + Acyl-carrier protein (R12428, EC 2.3.1.181). Catalysed by lipoyl(octanoyl) transferase: lipB.
4. [Glycine cleavage system H]-N6-octanoyl-L-lysine => Dihydrolipoylprotein. [Glycine cleavage system H]-N6-octanoyl-L-lysine + [Fe-S] cluster scaffold protein carrying a [4Fe-4S]2+ cluster + 2 S-Adenosyl-L-methionine + 2 Reduced [2Fe-2S] ferredoxin + 8 H+ <=> Dihydrolipoylprotein + [Fe-S] cluster scaffold protein + 2 Hydrogen sulfide + 4 Fe2+ + 2 L-Methionine + 2 5'-Deoxyadenosine + 2 Oxidized [2Fe-2S] ferredoxin (R12424, EC 2.8.1.8). Catalysed by lipoyl synthase: lipA.

Glutathione biosynthesis, glutamate => glutathione (module M00118, complete in this genome)
1. L-Glutamate => gamma-L-Glutamyl-L-cysteine. ATP + L-Glutamate + L-Cysteine <=> ADP + Orthophosphate + gamma-L-Glutamyl-L-cysteine (R00894, EC 6.3.2.2). Catalysed by glutamate---cysteine ligase: Dpoa569_003065.
2. gamma-L-Glutamyl-L-cysteine => Glutathione. ATP + gamma-L-Glutamyl-L-cysteine + Glycine <=> ADP + Orthophosphate + Glutathione (R00497, EC 6.3.2.3). Catalysed by glutathione synthase: gshB (Dpoa569_000500), Dpoa569_001720.

C1-unit interconversion, prokaryotes (module M00140, partly present)
1. Tetrahydrofolate => 5,10-Methylenetetrahydrofolate. 5,10-Methylenetetrahydrofolate + Glycine + H2O <=> Tetrahydrofolate + L-Serine (R00945, EC 2.1.2.1). Catalysed by glycine hydroxymethyltransferase: Dpoa569_000907.
2. 5,10-Methylenetetrahydrofolate <=> 5,10-Methenyltetrahydrofolate. 5,10-Methylenetetrahydrofolate + NADP+ <=> 5,10-Methenyltetrahydrofolate + NADPH (R01220, EC 1.5.1.5). Catalysed by methylenetetrahydrofolate dehydrogenase (NADP+) / methenyltetrahydrofolate cyclohydrolase: folD (Dpoa569_0001025), folD (Dpoa569_001003).
3. 5,10-Methenyltetrahydrofolate <=> 10-Formyltetrahydrofolate. 5,10-Methenyltetrahydrofolate + H2O <=> 10-Formyltetrahydrofolate + H+ (R01655, EC 3.5.4.9). Catalysed by methylenetetrahydrofolate dehydrogenase (NADP+) / methenyltetrahydrofolate cyclohydrolase: folD.
4. 10-Formyltetrahydrofolate => Tetrahydrofolate. Reaction R00943. No gene is listed for this step.

Further reactions
Cob(II)yrinate a,c diamide => Adenosyl cobyrinate a,c diamide. 2 ATP + 2 Cob(II)yrinate a,c diamide + [Reduced NADPH---hemoprotein reductase] <=> 2 Triphosphate + 2 Adenosyl cobyrinate a,c diamide + [Oxidized NADPH---hemoprotein reductase] (R12184, EC 2.5.1.17). Catalysed by cob(I)alamin adenosyltransferase: cobO (Dpoa569_0001976), cobO (Dpoa569_001954).
Coproporphyrin III => Fe-coproporphyrin III. Fe-coproporphyrin III + 2 H+ <=> Coproporphyrin III + Fe2+ (R11329, EC 4.99.1.9). Catalysed by protoporphyrin/coproporphyrin ferrochelatase: Dpoa569_002665.
D-Fructose 6-phosphate => D-Mannose 6-phosphate. D-Mannose 6-phosphate <=> D-Fructose 6-phosphate (R00772, EC 5.3.1.8). Catalysed by mannose-6-phosphate isomerase: manA (Dpoa569_0001949), manA (Dpoa569_001927).
D-Glucose 1-phosphate => UDP-glucose. UTP + D-Glucose 1-phosphate <=> Diphosphate + UDP-glucose (R00289, EC 2.7.7.9). Catalysed by UTP--glucose-1-phosphate uridylyltransferase: galU (Dpoa569_001988), Dpoa569_002467.
UDP-glucose => UDP-glucuronate. UDP-glucose + H2O + 2 NAD+ <=> UDP-glucuronate + 2 NADH + 2 H+ (R00286, EC 1.1.1.22). Catalysed by UDPglucose 6-dehydrogenase: Dpoa569_002468.
Thiamin monophosphate => Thiamine. Thiamin monophosphate + H2O <=> Thiamine + Orthophosphate (R02135, EC 3.1.3.1). Catalysed by alkaline phosphatase: phoA.
8-Amino-7-(carboxyamino)nonanoate => Dethiobiotin. 8-Amino-7-(carboxyamino)nonanoate + ATP <=> Dethiobiotin + ADP + Orthophosphate (R12934, EC 6.3.3.3). Catalysed by dethiobiotin synthetase: bioD.
Chorismate => 4-Amino-4-deoxychorismate. Chorismate + L-Glutamine <=> 4-Amino-4-deoxychorismate + L-Glutamate (R01716, EC 2.6.1.85). Catalysed by para-aminobenzoate synthetase component II: Dpoa569_000365; para-aminobenzoate synthetase component I: pabB (Dpoa569_0001859), pabB (Dpoa569_001837).
4-Amino-4-deoxychorismate => 4-Aminobenzoate. 4-Amino-4-deoxychorismate <=> 4-Aminobenzoate + Pyruvate (R05553, EC 4.1.3.38). Catalysed by 4-amino-4-deoxychorismate lyase: pabC (Dpoa569_0001522), pabC (Dpoa569_001500).
Phylloquinone => Phylloquinol. Phylloquinone + NADH + H+ <=> Phylloquinol + NAD+ (R03816, EC 1.6.5.2). Catalysed by NAD(P)H dehydrogenase (quinone): Dpoa569_002287; NAD(P)H dehydrogenase (quinone): Dpoa569_001905.
Heme => Heme O. Heme + H2O + trans,trans-Farnesyl diphosphate <=> Heme O + Diphosphate (R07411, EC 2.5.1.141). Catalysed by heme o synthase: cyoE (Dpoa569_0002732), cyoE (Dpoa569_002710).
GTP => 7,8-Dihydroneopterin 3'-triphosphate. GTP + H2O <=> 7,8-Dihydroneopterin 3'-triphosphate + Formate (R00424, EC 3.5.4.16). Catalysed by GTP cyclohydrolase IA: folE.
7,8-Dihydroneopterin 3'-triphosphate => 6-Pyruvoyltetrahydropterin. 7,8-Dihydroneopterin 3'-triphosphate <=> 6-Pyruvoyltetrahydropterin + Triphosphate (R04286, EC 4.2.3.12). Catalysed by 6-pyruvoyltetrahydropterin/6-carboxytetrahydropterin synthase: queD (Dpoa569_0000813), queD (Dpoa569_000791).
4-Methyl-5-(2-phosphooxyethyl)thiazole + 4-Amino-5-hydroxymethyl-2-methylpyrimidine diphosphate => Thiamin monophosphate. 4-Amino-5-hydroxymethyl-2-methylpyrimidine diphosphate + 4-Methyl-5-(2-phosphooxyethyl)thiazole <=> Diphosphate + Thiamin monophosphate (R03223, EC 2.5.1.3). Catalysed by thiamine-phosphate pyrophosphorylase: thiE.
Menaquinone => Menaquinol. Menaquinone + H+ + NADH <=> Menaquinol + NAD+ (R02964, EC 1.6.5.2). Catalysed by NAD(P)H dehydrogenase (quinone): Dpoa569_002287; NAD(P)H dehydrogenase (quinone): Dpoa569_001905.
NAD+ => NADP+. ATP + NAD+ <=> ADP + NADP+ (R00104, EC 2.7.1.23). Catalysed by NAD+ kinase: nadK (Dpoa569_0003189), nadK (Dpoa569_003167).
Dihydrofolate <=> Folate. Dihydrofolate + NAD+ <=> Folate + NADH + H+ (R02235, EC 1.5.1.3). Catalysed by dihydrofolate reductase: folA.
Folate => Tetrahydrofolate. Tetrahydrofolate + 2 NAD+ <=> Folate + 2 NADH + 2 H+ (R00937, EC 1.5.1.3). Catalysed by dihydrofolate reductase: folA.
Tetrahydrofolate <=> THF-L-glutamate. ATP + Tetrahydrofolate + L-Glutamate <=> ADP + Orthophosphate + THF-L-glutamate (R00942, EC 6.3.2.17). Catalysed by dihydrofolate synthase / folylpolyglutamate synthase: folC.
Folate => Tetrahydrofolate. Tetrahydrofolate + 2 NADP+ <=> Folate + 2 NADPH + 2 H+ (R00940, EC 1.5.1.3). Catalysed by dihydrofolate reductase: folA.
Dihydrofolate <=> Folate. Dihydrofolate + NADP+ <=> Folate + NADPH + H+ (R02236, EC 1.5.1.3). Catalysed by dihydrofolate reductase: folA.
UDP-glucuronate <=> UDP-D-galacturonate (R01385, EC 5.1.3.6). Catalysed by UDP-glucuronate 4-epimerase: Dpoa569_002469.
4-Amino-5-hydroxymethyl-2-methylpyrimidine => 4-Amino-2-methyl-5-(phosphooxymethyl)pyrimidine. ATP + 4-Amino-5-hydroxymethyl-2-methylpyrimidine <=> ADP + 4-Amino-2-methyl-5-(phosphooxymethyl)pyrimidine (R03471, EC 2.7.1.49). Catalysed by hydroxymethylpyrimidine/phosphomethylpyrimidine kinase: thiD.
Enzyme N6-(dihydrolipoyl)lysine <=> Enzyme N6-(lipoyl)lysine. Enzyme N6-(dihydrolipoyl)lysine + NAD+ <=> Enzyme N6-(lipoyl)lysine + NADH + H+ (R07618, EC 1.8.1.4). Catalysed by dihydrolipoyl dehydrogenase: lpdA (Dpoa569_0000652), lpdA (Dpoa569_000629).
Pyridoxal <=> Pyridoxal phosphate. ATP + Pyridoxal <=> ADP + Pyridoxal phosphate (R00174, EC 2.7.1.35). Catalysed by pyridoxine kinase: pdxY (Dpoa569_0001616), pdxY (Dpoa569_001594).
L-Methionine => S-Adenosyl-L-methionine. Orthophosphate + Diphosphate + S-Adenosyl-L-methionine <=> ATP + L-Methionine + H2O (R00177, EC 2.5.1.6). Catalysed by S-adenosylmethionine synthetase: metK (Dpoa569_0000527), metK (Dpoa569_000504).
Nicotinamide => Nicotinate. Nicotinamide + H2O <=> Nicotinate + Ammonia (R01268, EC 3.5.1.19). Catalysed by nicotinamidase/pyrazinamidase: pncA (Dpoa569_0002023), pncA (Dpoa569_002001).
Nicotinate => Nicotinate D-ribonucleotide. Nicotinate D-ribonucleotide + Diphosphate + ADP + Orthophosphate <=> Nicotinate + 5-Phospho-alpha-D-ribose 1-diphosphate + ATP + H2O + H+ (R01724, EC 6.3.4.21). Catalysed by nicotinate phosphoribosyltransferase: pncB (Dpoa569_0001565), pncB (Dpoa569_001543).
Cob(I)alamin => Cobamide coenzyme. ATP + Cob(I)alamin <=> Triphosphate + Cobamide coenzyme (R01492, EC 2.5.1.17). Catalysed by cob(I)alamin adenosyltransferase: cobO.
Pyridoxine <=> Pyridoxine phosphate. ATP + Pyridoxine <=> ADP + Pyridoxine phosphate (R01909, EC 2.7.1.35). Catalysed by pyridoxine kinase: pdxY.
3-(4-Hydroxyphenyl)pyruvate => Homogentisate. 3-(4-Hydroxyphenyl)pyruvate + Oxygen <=> Homogentisate + CO2 (R02521, EC 1.13.11.27). Catalysed by 4-hydroxyphenylpyruvate dioxygenase: hppD (Dpoa569_003897).
L-Cysteine => [Enzyme]-S-sulfanylcysteine. [Enzyme]-cysteine + L-Cysteine <=> [Enzyme]-S-sulfanylcysteine + L-Alanine (R07460, EC 2.8.1.7). Catalysed by cysteine desulfurase: Dpoa569_000917.
Octanoic acid => [Lipoyl-carrier protein E2]-N6-octanoyl-L-lysine. ATP + Octanoic acid + Lipoyl-carrier protein E2 <=> [Lipoyl-carrier protein E2]-N6-octanoyl-L-lysine + AMP + Diphosphate (R12429, EC 6.3.1.20). Catalysed by lipoate---protein ligase: Dpoa569_001532.
7,8-Dihydrobiopterin => Tetrahydrobiopterin. Tetrahydrobiopterin + NADP+ <=> 7,8-Dihydrobiopterin + NADPH + H+ (R11765, EC 1.5.1.3). Catalysed by dihydrofolate reductase: folA.
THF-polyglutamate <=> THF-polyglutamate. ATP + THF-polyglutamate(n) + L-Glutamate <=> ADP + Orthophosphate + THF-polyglutamate(n+1) (R04241, EC 6.3.2.17). Catalysed by dihydrofolate synthase / folylpolyglutamate synthase: folC.

Other genes on the map
Dpoa569_003320: SCP2 domain-containing protein [K24843]

Modules complete in this genome
Riboflavin biosynthesis, plants and bacteria, GTP => riboflavin/FMN/FAD (M00125)
Tetrahydrofolate biosynthesis, GTP => THF (M00126)
Thiamine biosynthesis, prokaryotes, AIR (+ DXP/tyrosine) => TMP/TPP (M00127)
Adenine ribonucleotide biosynthesis, IMP => ADP,ATP (M00049)
De novo pyrimidine biosynthesis, glutamine (+ PRPP) => UMP (M00051)
Pyrimidine ribonucleotide biosynthesis, UMP => UDP/UTP,CDP/CTP (M00052)
NAD biosynthesis, aspartate => quinolinate => NAD (M00115)
Menaquinone biosynthesis, chorismate (+ polyprenyl-PP) => menaquinol (M00116)
Ubiquinone biosynthesis, prokaryotes, chorismate (+ polyprenyl-PP) => ubiquinol (M00117)
Glutathione biosynthesis, glutamate => glutathione (M00118)
Pantothenate biosynthesis, valine/L-aspartate => pantothenate (M00119)
Coenzyme A biosynthesis, pantothenate => CoA (M00120)
Heme biosynthesis, plants and bacteria, glutamate => heme (M00121)
Biotin biosynthesis, pimeloyl-ACP/CoA => biotin (M00123)
Pyridoxal phosphate biosynthesis, erythrose-4P => pyridoxal-P (M00124)
Pimeloyl-ACP biosynthesis, BioC-BioH pathway, malonyl-ACP => pimeloyl-ACP (M00572)
Siroheme biosynthesis, glutamyl-tRNA => siroheme (M00846)
Lipoic acid biosynthesis, plants and bacteria, octanoyl-ACP => dihydrolipoyl-E2/H (M00881)
Molybdenum cofactor biosynthesis, GTP => molybdenum cofactor (M00880)
Ubiquinone biosynthesis, O2-independent, prokaryotes, chorismate (+ polyprenyl-PP) => ubiquinol (M00989)
